# Fructose and mannose metabolism - Desulfurococcus amylolyticus DSM 16532
KEGG pathway dfd00051
Organism: Desulfurococcus amylolyticus DSM 16532 (Prokaryotes > Archaea > Thermoproteota > Desulfurococcus)
The steps and any description are KEGG's general ones. This genome's genes are matched to them by orthology.
Class: Metabolism > Carbohydrate metabolism

[GDP-Man biosynthesis, Fru-6P => GDP-Man (module M01000, complete in this genome)]
(1) D-Fructose 6-phosphate <=> D-Mannose 6-phosphate. D-Mannose 6-phosphate <=> D-Fructose 6-phosphate (R00772, EC 5.3.1.8). Catalysed by glucose/mannose-6-phosphate isomerase: Desfe_1128.
(2) D-Mannose 6-phosphate <=> D-Mannose 1-phosphate (R01818, EC 5.4.2.8). Catalysed by phosphomannomutase / phosphoglucomutase: Desfe_0111.
(3) D-Mannose 1-phosphate => GDP-mannose. GTP + D-Mannose 1-phosphate <=> Diphosphate + GDP-mannose (R00885, EC 2.7.7.13). Catalysed by mannose-1-phosphate guanylyltransferase: Desfe_0189, Desfe_0962.

[Further reactions]
  D-Fructose 1,6-bisphosphate => D-Fructose 6-phosphate. D-Fructose 1,6-bisphosphate + H2O <=> D-Fructose 6-phosphate + Orthophosphate (R00762, EC 3.1.3.11). Catalysed by fructose 1,6-bisphosphate aldolase/phosphatase: Desfe_1349.
  D-Fructose 1,6-bisphosphate <=> D-Glyceraldehyde 3-phosphate. D-Fructose 1,6-bisphosphate <=> Glycerone phosphate + D-Glyceraldehyde 3-phosphate (R01068, EC 4.1.2.13). Catalysed by fructose 1,6-bisphosphate aldolase/phosphatase: Desfe_1349; fructose-bisphosphate aldolase, class I: Desfe_0718.
  D-Glyceraldehyde 3-phosphate <=> Glycerone phosphate (R01015, EC 5.3.1.1). Catalysed by triosephosphate isomerase (TIM): Desfe_1348.
  D-Fructose 1-phosphate <=> Glycerone phosphate + D-Glyceraldehyde (R02568, EC 4.1.2.13). Catalysed by fructose 1,6-bisphosphate aldolase/phosphatase: Desfe_1349; fructose-bisphosphate aldolase, class I: Desfe_0718.
  L-Fuculose 1-phosphate => (S)-Lactaldehyde + Glycerone phosphate. L-Fuculose 1-phosphate <=> Glycerone phosphate + (S)-Lactaldehyde (R02262, EC 4.1.2.17). Catalysed by L-fuculose-phosphate aldolase: Desfe_0510.
  D-Allose 6-phosphate <=> D-Allulose 6-phosphate (R09030, EC 5.3.1.6). Catalysed by ribose 5-phosphate isomerase B: Desfe_0020.

[Modules complete in this genome]
  GDP-Man biosynthesis, Fru-6P => GDP-Man (M01000)
